One subsystem of EMBL GEMs Loktanella vestfoldensis SMR4r, a genome-scale metabolic model of Loktanella vestfoldensis SMR4r: 3 reactions and 1 gene.
The model file names no subsystems; reactions are grouped by the subsystem or pathway that their identifiers have in BiGG, VMH, KEGG or MetaCyc, so a group may be only a fragment of its pathway.

- Methanesulfonate + O2 + Flavin mononucleotide reduced => Formaldehyde + FMN + H+ + H2O + Sulfite in the cytosol. FmnRD dependent monooxygenase  methanesulfonate, encoded by WP_087207984.1.
- O2 + Flavin mononucleotide reduced + Hexanesulfonate => FMN + H+ + H2O + Sulfite + Hexanal in the cytosol. FMN dependent monooxygenase  hexanesulfonate, encoded by WP_087207984.1.
- O2 + Taurine + Flavin mononucleotide reduced => FMN + H+ + H2O + Sulfite + Aminoacetaldehyde in the cytosol. FMN dependent monooxygenase  taurine, encoded by WP_087207984.1.

Subsystem: Phosphate and sulfur